Cardiolipin Biosynthesis CL(20:5(5Z,8Z,11Z,14Z,17Z)/16:0/22:5(4Z,7Z,10Z,13Z,16Z)/18:2(9Z,12Z)) (SMP0682275)

Organism: Rattus norvegicus
Category: Metabolite Pathway / Metabolic

Description:
Cardiolipin (CL) is an important component of the inner mitochondrial membrane where it constitutes about 20% of the total lipid composition. It is essential for the optimal function of numerous enzymes that are involved in mitochondrial energy metabolism (Wikipedia). Cardiolipin biosynthesis occurs mainly in the mitochondria, but there also exists an alternative synthesis route for CDP-diacylglycerol that takes place in the endoplasmic reticulum. This second route may supplement this pathway. All membrane-localized enzymes are coloured dark green in the image. First, dihydroxyacetone phosphate (or glycerone phosphate) from glycolysis is used by the cytosolic enzyme glycerol-3-phosphate dehydrogenase [NAD(+)] to synthesize sn-glycerol 3-phosphate. Second, the mitochondrial outer membrane enzyme glycerol-3-phosphate acyltransferase esterifies an acyl-group to the sn-1 position of sn-glycerol 3-phosphate to form 1-acyl-sn-glycerol 3-phosphate (lysophosphatidic acid or LPA). Third, the enzyme 1-acyl-sn-glycerol-3-phosphate acyltransferase converts LPA into phosphatidic acid (PA or 1,2-diacyl-sn-glycerol 3-phosphate) by esterifying an acyl-group to the sn-2 position of the glycerol backbone. PA is then transferred to the inner mitochondrial membrane to continue cardiolipin synthesis. Fourth, magnesium-dependent phosphatidate cytidylyltransferase catalyzes the conversion of PA into CDP-diacylglycerol. Fifth, CDP-diacylglycerol--glycerol-3-phosphate 3-phosphatidyltransferase synthesizes phosphatidylglycerophosphate (PGP). Sixth, phosphatidylglycerophosphatase and protein-tyrosine phosphatase dephosphorylates PGP to form phosphatidylglycerol (PG). Last, cardiolipin synthase catalyzes the synthesis of cardiolipin by transferring a phosphatidyl group from a second CDP-diacylglycerol to PG. It requires a divalent metal cation cofactor.

References:
PMID 15057822, PMID 22673903, PMID 15489334, PMID 15632090